438033.10 (emmamglass/ProbioticsAndWomensHealth): Pyruvate metabolism
Organism: Ruminococcus gauvreauii
12 reactions and 29 genes.
The model file names no subsystems; reactions are grouped by the subsystem or pathway that their identifiers have in BiGG, VMH, KEGG or MetaCyc, so a group may be only a fragment of its pathway.
Identifiers like lgo:JCM16774_1556 are KEGG genes, often of other species, which seem to stand in for this genome's matching genes.

- (R)-S-Lactoylglutathione + H2O <-> GSH + D-Lactate + H+ in the cytosol. Glyoxalase Ii (EC 3.1.2.6), encoded by lgo:JCM16774_1556 or rob:CK5_09260 or rbs:RHODOSMS8_01976 or asul:DFR86_10350 or csq:CSCA_0766 or thz:CELL2_07645 or haxi:HAALTHF_35130n or aarg:Aargi30884_04920.
- (R)-S-Lactoylglutathione <-> 2-Oxopropanal + GSH in the cytosol. (R)-S-Lactoylglutathione methylglyoxal-lyase (isomerizing) (EC 4.4.1.5), encoded by bprs:CK3_15080 or efc:EFAU004_01644 or cpor:BED41_12395 or bpro:PMF13cell1_02951.
- L-Lactate <-> D-Lactate in the cytosol. Lactate Racemase (EC 5.1.2.1), encoded by eyy:EGYY_10820 or arf:AR1Y2_1980.
- NAD + D-Lactate <-> NADH + Pyruvate + H+ in the cytosol. D-Lactate Dehydrogenase (EC 1.1.1.28), encoded by emt:CPZ25_006790 or cac:CA_C1543 or ebm:SG0102_13240.
- H2O + ATP + Pyruvate -> Phosphate + AMP + Phosphoenolpyruvate + 3 H+ in the cytosol. ATP:pyruvate, water phosphotransferase (EC 2.7.9.2), encoded by bfi:CIY_23160.
- NTP + Pyruvate <-> NDP + Phosphoenolpyruvate + H+ in the cytosol. NTP:pyruvate O2-phosphotransferase (EC 2.7.1.40), encoded by blab:EYS05_16580.
- 2 Cytochrome c3+ + L-Lactate <-> 2 Cytochrome c2+ + Pyruvate + 2 H+ in the cytosol. L-Lactate Dehydrogenase (Ferricytochrome) (EC 1.1.2.3), encoded by spiu:SPICUR_03650.
- CoA + Pyruvate <-> Acetyl-CoA + Formate in the cytosol. Pyruvate Formate Lyase (EC 2.3.1.54), encoded by pace:A6070_05715 or csci:HDCHBGLK_03450 or pca:Pcar_1397 or cno:NT01CX_0385 or dcb:C3Y92_05555.
- Acetyl-CoA + Propionate <-> Acetate + Propionyl-CoA in the cytosol. Acetyl-CoA:propanoate CoA-transferase (EC 2.8.3.1), encoded by obj:EIO64_09510.
- NAD + L-Malate <-> NADH + CO2 + Pyruvate in the cytosol. 'malic' enzyme (EC 1.1.1.38, 1.1.1.39), encoded by bhan:CGC63_01925.
- ATP + Phosphate + Pyruvate -> PPi + AMP + Phosphoenolpyruvate + 2 H+ in the cytosol. Ppdk (EC 2.7.9.1), encoded by byl:A4V09_03270.
- Oxaloacetate + H+ -> CO2 + Pyruvate in the cytosol. Oxaloacetate Carboxy-Lyase (Pyruvate-Forming) (EC 1.1.1.38, 1.1.1.40, 4.1.1.112), encoded by bpro:PMF13cell1_04188.